One subsystem of AGORA2 Streptococcus agalactiae str Gottschalk 998A, a genome-scale metabolic model of Streptococcus agalactiae str Gottschalk 998A, version 2.01: 34 reactions and 47 genes.

1. 6-phospho-beta-glucosidase, EC 3.2.1.86
   Water + Salicin 6-phosphate → 2-(Hydroxymethyl)phenol + D-Glucose 6-phosphate  (cytosol)
   Genes: SAG0215_RS115150 or SAG0215_RS120255 or WP_000989485.1 or WP_017650878.1

2. alpha-D-Glucose 6-phosphate ketol-isomerase, EC 5.3.1.9
   D-Glucose 6-phosphate ⇌ beta-D-glucose 6-phosphate  (cytosol)
   Genes: SAG0215_RS117750 or QOR44_RS02235

3. beta-D-Glucose 6-phosphate ketol-isomerase, EC 5.3.1.9
   beta-D-glucose 6-phosphate ⇌ D-Fructose 6-phosphate  (cytosol)
   Genes: SAG0215_RS117750 or QOR44_RS02235

4. Phosphofructokinase, EC 2.7.1.11
   ATP + D-Fructose 6-phosphate → ADP + D-Fructose 1,6-bisphosphate + proton  (cytosol)
   Genes: 1105241.3.1183_22.peg

5. Fructose-Bisphosphate Aldolase, EC 4.1.2.13
   D-Fructose 1,6-bisphosphate ⇌ Dihydroxyacetone phosphate + Glyceraldehyde 3-phosphate  (cytosol)
   Genes: 1105241.3.627_5.peg

6. Triose-Phosphate Isomerase, EC 5.3.1.1
   Dihydroxyacetone phosphate ⇌ Glyceraldehyde 3-phosphate  (cytosol)
   Genes: 1105241.3.1317_45.peg

7. glyceraldehyde-3-phosphate dehydrogenase (NADP+) irreversible
   Glyceraldehyde 3-phosphate + Water + Nicotinamide adenine dinucleotide phosphate → 3-Phospho-D-glycerate + 2 proton + Nicotinamide adenine dinucleotide phosphate - reduced  (cytosol)
   Genes: SAG0215_RS115300

8. Phosphoglycerate Kinase, EC 2.7.2.3
   3-Phospho-D-glycerate + ATP ⇌ 3-Phospho-D-glyceroyl phosphate + ADP  (cytosol)
   Genes: 1105241.3.1902_30.peg

9. Glyceraldehyde-3-Phosphate Dehydrogenase, EC 1.2.1.12, 1.2.1.59
   Glyceraldehyde 3-phosphate + Nicotinamide adenine dinucleotide + hydrogenphosphate ⇌ 3-Phospho-D-glyceroyl phosphate + proton + Nicotinamide adenine dinucleotide - reduced  (cytosol)

10. D-Glyceraldehyde-3-phosphate:NADP+ oxidoreductase(phosphorylating), EC 1.2.1.13, 1.2.1.59
   Glyceraldehyde 3-phosphate + Nicotinamide adenine dinucleotide phosphate + hydrogenphosphate ⇌ 3-Phospho-D-glyceroyl phosphate + proton + Nicotinamide adenine dinucleotide phosphate - reduced  (cytosol)
   Genes: 1105241.3.1273_12.peg

11. Phosphoglycerate Mutase, EC 5.4.2.1, 5.4.2.11, 5.4.2.12
   D-Glycerate 2-phosphate ⇌ 3-Phospho-D-glycerate  (cytosol)
   Genes: 1105241.3.1316_33.peg

12. Fructose-Bisphosphatase, EC 3.1.3.11
   D-Fructose 1,6-bisphosphate + Water → D-Fructose 6-phosphate + hydrogenphosphate  (cytosol)
   Genes: 1105241.3.1500_9.peg

13. Glucose-6-Phosphate Isomerase, EC 5.3.1.9
   D-Glucose 6-phosphate ⇌ D-Fructose 6-phosphate  (cytosol)
   Genes: 1105241.3.761_27.peg

14. Phosphoglucomutase, EC 5.4.2.2, 5.4.2.5, 5.4.2.8
   D-Glucose 1-phosphate ⇌ D-Glucose 6-phosphate  (cytosol)
   Genes: SAG0215_RS120085 or WP_000222544.1 or WP_001106852.1

15. Salicin 6 phosphate glucohydrolase, EC 3.2.1.86
   Water + Salicin 6-phosphate → 2-(Hydroxymethyl)phenol + beta-D-glucose 6-phosphate  (cytosol)
   Genes: (SAG0215_RS115150 or WP_017650878.1 or WP_000989485.1 or SAG0215_RS120255) or (WP_017650878.1 or WP_000989485.1 or SAG0215_RS120255 or SAG0215_RS115150)

16. Arbutin 6-phosphate glucohydrolase, EC 3.2.1.86
   Arbutin 6-phosphate + Water → D-Glucose 6-phosphate + Hydroquinone  (cytosol)
   Genes: SAG0215_RS120255 or WP_000989485.1 or WP_017650878.1 or SAG0215_RS115150

17. Arbutin 6-phosphate glucohydrolase, EC 3.2.1.86
   Arbutin 6-phosphate + Water → beta-D-glucose 6-phosphate + Hydroquinone  (cytosol)
   Genes: (WP_000989485.1 or SAG0215_RS120255 or WP_017650878.1 or SAG0215_RS115150) or (WP_000989485.1 or SAG0215_RS120255 or WP_017650878.1 or SAG0215_RS115150)

18. alcohol dehydrogenase (ethanol), EC 1.1.1.1, 1.1.1.71
   Ethanol + Nicotinamide adenine dinucleotide ⇌ Acetaldehyde + proton + Nicotinamide adenine dinucleotide - reduced  (cytosol)
   Genes: (SAG0215_RS118205 or SAG0215_RS118200 or QOR44_RS07990) or (SAG0215_RS118200 or SAG0215_RS118205 or QOR44_RS07990)

19. Aldehyde Dehydrogenase (Acetaldehyde, NAD), EC 1.2.1.3, 1.2.1.5
   Acetaldehyde + Water + Nicotinamide adenine dinucleotide → Acetate + 2 proton + Nicotinamide adenine dinucleotide - reduced  (cytosol)
   Genes: WP_000323650.1

20. Acetyl Coenzyme A Synthetase, EC 6.2.1.1
   Acetate + ATP + Coenzyme A → Acetyl-CoA + AMP + Diphosphate  (cytosol)

21. pyruvate dehydrogenase (dihydrolipoamide) reversible, EC 2.3.1.12
   S-Acetyldihydrolipoamide + Coenzyme A ⇌ Acetyl-CoA + dihydrolipoamide  (cytosol)
   Genes: SAG0215_RS115575

22. pyruvate dehydrogenase (dihydrolipoamide dehydrogenase), EC 1.8.1.4
   dihydrolipoamide + Nicotinamide adenine dinucleotide → proton + lipoamide + Nicotinamide adenine dinucleotide - reduced  (cytosol)
   Genes: SAG0215_RS115580 or SAG0215_RS117975

23. aldehyde dehydrogenase D glyceraldehyde NAD
   D-Glyceraldehyde + Water + Nicotinamide adenine dinucleotide → D-glycerate + 2 proton + Nicotinamide adenine dinucleotide - reduced  (cytosol)
   Genes: WP_000323650.1

24. 6-phospho-beta-glucosidase, EC 3.2.1.86
   6-Phospho-beta-D-glucosyl-(1,4)-D-glucose + Water → D-Glucose 6-phosphate + D-glucose  (cytosol)
   Genes: (SAG0215_RS115150 or WP_017650878.1 or WP_000989485.1 or SAG0215_RS120255) or (SAG0215_RS115150 or SAG0215_RS120255 or WP_000989485.1 or WP_017650878.1)

25. aldose 1-epimerase (glucose), reversible, EC 5.1.3.3
   beta D-glucose ⇌ D-glucose  (cytosol)
   Genes: SAG0215_RS113805 or WP_000119700.1 or SAG0215_RS113810

26. Hexokinase (D-Glucose:ATP), EC 2.7.1.1, 2.7.1.2
   ATP + D-glucose → ADP + D-Glucose 6-phosphate + proton  (cytosol)
   Genes: WP_000038546.1 or SAG0215_RS113985

27. Enolase, EC 4.2.1.11
   D-Glycerate 2-phosphate ⇌ Water + Phosphoenolpyruvate  (cytosol)
   Genes: 1105241.3.483_3.peg

28. Pyruvate Kinase, EC 2.7.1.40
   ADP + proton + Phosphoenolpyruvate → ATP + Pyruvate  (cytosol)
   Genes: 1105241.3.1182_36.peg

29. L-Lactate Dehydrogenase, EC 1.1.1.27
   L-lactate + Nicotinamide adenine dinucleotide ⇌ proton + Nicotinamide adenine dinucleotide - reduced + Pyruvate  (cytosol)
   Genes: (QOR44_RS04470 or SAG0215_RS118435 or SAG0215_RS115820 or WP_000197055.1) or (WP_000197055.1 or SAG0215_RS115820 or SAG0215_RS118435 or QOR44_RS04470)

30. Pyruvate,phosphate dikinase., EC 2.7.9.1
   ATP + hydrogenphosphate + Pyruvate → AMP + proton + Phosphoenolpyruvate + Diphosphate  (cytosol)
   Genes: WP_000448264.1 or SAG0215_RS112855

31. fructose-1-phosphate kinase, EC 2.7.1.56
   ATP + D-Fructose 1-phosphate → ADP + D-Fructose 1,6-bisphosphate + proton  (cytosol)
   Genes: (SAG0215_RS116415 or WP_000640758.1) and (WP_000604245.1 or SAG0215_RS111550)

32. glucose-1-phosphate adenylyltransferase, EC 2.7.7.27
   ATP + D-Glucose 1-phosphate + proton → ADP alpha-D-glucoside(2-) + Diphosphate  (cytosol)
   Genes: SAG0215_RS115450 and (SAG0215_RS115445 or WP_000787290.1)

33. ATPD-glucose 6-phosphotransferase, EC 2.7.1.1
   ATP + beta D-glucose → ADP + beta-D-glucose 6-phosphate + proton  (cytosol)
   Genes: SAG0215_RS113985 or WP_000038546.1

34. Phosphofructokinase, EC 2.7.1.11
   ATP + D-Tagatose 6-phosphate → ADP + proton + D-Tagatose 1,6-biphosphate  (cytosol)
   Genes: ((SAG0215_RS111550 or WP_000604245.1) and (WP_000640758.1 or SAG0215_RS116415)) or SAG0215_RS115735 or SAG0215_RS111975

Genes: SAG0215_RS115150, SAG0215_RS120255, WP_000989485.1, WP_017650878.1, SAG0215_RS118205, SAG0215_RS118200, QOR44_RS07990, WP_000323650.1, SAG0215_RS115300, 1105241.3.483_3.peg, 1105241.3.627_5.peg, 1105241.3.1500_9.peg, SAG0215_RS116415, WP_000640758.1, WP_000604245.1, SAG0215_RS111550, SAG0215_RS117750, QOR44_RS02235, SAG0215_RS113805, WP_000119700.1, SAG0215_RS113810, 1105241.3.1273_12.peg, SAG0215_RS115450, SAG0215_RS115445, WP_000787290.1, WP_000038546.1, SAG0215_RS113985, QOR44_RS04470, SAG0215_RS118435, SAG0215_RS115820, WP_000197055.1, SAG0215_RS115575, SAG0215_RS115580, SAG0215_RS117975, 1105241.3.1183_22.peg, SAG0215_RS115735, SAG0215_RS111975, 1105241.3.761_27.peg, 1105241.3.1902_30.peg, 1105241.3.1316_33.peg, SAG0215_RS120085, WP_000222544.1, WP_001106852.1, WP_000448264.1, SAG0215_RS112855, 1105241.3.1182_36.peg, 1105241.3.1317_45.peg

Subsystem: Glycolysis/gluconeogenesis